GEM_coregene_L_vaginalis_in_MRS (Wannesvb/2025_GEMS_syncom_vagina): Butanoate metabolism
Organism: Limosilactobacillus vaginalis
6 reactions and 3 genes.
The model file names no subsystems; reactions are grouped by the subsystem or pathway that their identifiers have in BiGG, VMH, KEGG or MetaCyc, so a group may be only a fragment of its pathway.

- ATP + Butyrate (n-C4:0) ⇌ ADP + Butanoyl phosphate in the cytosol. Butyrate kinase (EC 2.7.2.7), no gene assigned.
- Butanoyl-CoA + Phosphate ⇌ Butanoyl phosphate + CoA in the cytosol. Phosphate butyryltransferase (EC 2.3.1.19), encoded by GCF_003833155_1_ASM383315v1_protein_faa_WP_003717612_1.
- Acetoacetyl-CoA + H+ + NADPH ⇌ (S)-3-Hydroxybutanoyl-CoA + NADP+ in the cytosol. 3-Hydroxybutanoyl-CoA:NADP+ oxidoreductase (EC 1.1.1.157, 1.1.1.35), encoded by GCF_030371355_1_ASM3037135v1_protein_faa_WP_289536355_1.
- CO2 + H2O ⇌ H+ + Bicarbonate in the cytosol. HCO3 equilibration reaction (EC 4.2.1.1), spontaneous (no gene).
- R Acetoin + NAD+ → Diacetyl + H+ + NADH in the cytosol. Acetoin dehydrogenase (EC 1.1.1.303), encoded by GCF_009362935_1_ASM936293v1_protein_faa_WP_003716686_1.
- Diacetyl + NADH + H+ → R Acetoin + NAD+ in the cytosol. ACTD_1, no gene assigned.